Glycolysis/gluconeogenesis in Lachnobacterium bovis NK4B19
Subsystem of AGORA2 Lachnobacterium bovis NK4B19, a genome-scale metabolic model of Lachnobacterium bovis NK4B19, version 2.01. It holds 28 reactions and 22 genes.
Reactions are grouped by the subsystem they have in other AGORA2 strains.

1. 6-phospho-beta-glucosidase (6PHBG), EC 3.2.1.86
   Water + Salicin 6-phosphate → 2-(Hydroxymethyl)phenol + D-Glucose 6-phosphate  (cytoplasm)
   Genes: G620_RS13080
   MetaNetX MNXR68225

2. alpha-D-Glucose 6-phosphate ketol-isomerase (G6PI), EC 5.3.1.9
   D-Glucose 6-phosphate ⇌ beta-D-glucose 6-phosphate  (cytoplasm)
   Genes: G620_RS0102305
   MetaNetX MNXR69084

3. beta-D-Glucose 6-phosphate ketol-isomerase (G6PI3), EC 5.3.1.9
   beta-D-glucose 6-phosphate ⇌ D-Fructose 6-phosphate  (cytoplasm)
   Genes: G620_RS0102305
   MetaNetX MNXR82946

4. Phosphofructokinase (PFK), EC 2.7.1.11
   ATP + D-Fructose 6-phosphate → ADP + D-Fructose 1,6-bisphosphate + proton  (cytoplasm)
   Genes: G620_RS0102630 or G620_RS0108300 or G620_RS0109825
   MetaNetX MNXR102507

5. Fructose-Bisphosphate Aldolase (FBA), EC 4.1.2.13
   D-Fructose 1,6-bisphosphate ⇌ Dihydroxyacetone phosphate + Glyceraldehyde 3-phosphate  (cytoplasm)
   Genes: G620_RS0103785
   Rhea 14732; KEGG R01068; MetaNetX MNXR99459

6. Triose-Phosphate Isomerase (TPI), EC 5.3.1.1
   Dihydroxyacetone phosphate ⇌ Glyceraldehyde 3-phosphate  (cytoplasm)
   Genes: G620_RS0102690
   KEGG R01015; MetaNetX MNXR104918

7. Glyceraldehyde-3-Phosphate Dehydrogenase (GAPD), EC 1.2.1.12, 1.2.1.59
   Glyceraldehyde 3-phosphate + Nicotinamide adenine dinucleotide + hydrogenphosphate ⇌ 3-Phospho-D-glyceroyl phosphate + proton + Nicotinamide adenine dinucleotide - reduced  (cytoplasm)
   Genes: G620_RS0102680
   Rhea 10303; KEGG R01061; MetaNetX MNXR100040

8. Acylphosphatase (ACYP), EC 3.6.1.7
   3-Phospho-D-glyceroyl phosphate + Water → 3-Phospho-D-glycerate + proton + hydrogenphosphate  (cytoplasm)
   Genes: G620_RS0106785
   KEGG R01515; MetaNetX MNXR95410

9. Phosphoglycerate Kinase (PGK), EC 2.7.2.3
   3-Phospho-D-glycerate + ATP ⇌ 3-Phospho-D-glyceroyl phosphate + ADP  (cytoplasm)
   Genes: G620_RS0102685
   Rhea 14804; KEGG R01512; MetaNetX MNXR102538

10. Phosphoglycerate Mutase (PGM), EC 5.4.2.1, 5.4.2.11, 5.4.2.12
   D-Glycerate 2-phosphate ⇌ 3-Phospho-D-glycerate  (cytoplasm)
   Genes: G620_RS0107720 or G620_RS0102695
   Rhea 15904; KEGG R01518; MetaNetX MNXR102547

11. Fructose-Bisphosphatase (FBP), EC 3.1.3.11
   D-Fructose 1,6-bisphosphate + Water → D-Fructose 6-phosphate + hydrogenphosphate  (cytoplasm)
   Genes: G620_RS0100240
   MetaNetX MNXR99465

12. Glucose-6-Phosphate Isomerase (PGI), EC 5.3.1.9
   D-Glucose 6-phosphate ⇌ D-Fructose 6-phosphate  (cytoplasm)
   Genes: G620_RS0102305
   MetaNetX MNXR102535

13. Phosphoglucomutase (PGMT), EC 5.4.2.2, 5.4.2.5, 5.4.2.8
   D-Glucose 1-phosphate ⇌ D-Glucose 6-phosphate  (cytoplasm)
   KEGG R08639; MetaNetX MNXR102548

14. Salicin 6 phosphate glucohydrolase (6PHBG2), EC 3.2.1.86
   Water + Salicin 6-phosphate → 2-(Hydroxymethyl)phenol + beta-D-glucose 6-phosphate  (cytoplasm)
   Genes: G620_RS13080
   MetaNetX MNXR54928

15. Arbutin 6-phosphate glucohydrolase (AB6PGH), EC 3.2.1.86
   Arbutin 6-phosphate + Water → D-Glucose 6-phosphate + Hydroquinone  (cytoplasm)
   Genes: G620_RS13080
   MetaNetX MNXR80352

16. Arbutin 6-phosphate glucohydrolase (AB6PGH2), EC 3.2.1.86
   Arbutin 6-phosphate + Water → beta-D-glucose 6-phosphate + Hydroquinone  (cytoplasm)
   Genes: G620_RS13080
   MetaNetX MNXR79708

17. alcohol dehydrogenase (ethanol) (ALCD2x), EC 1.1.1.1, 1.1.1.71
   Ethanol + Nicotinamide adenine dinucleotide ⇌ Acetaldehyde + proton + Nicotinamide adenine dinucleotide - reduced  (cytoplasm)
   Genes: G620_RS0107810
   Rhea 25293; KEGG R00754; MetaNetX MNXR95725

18. 6-phospho-beta-glucosidase (BGLA1), EC 3.2.1.86
   6-Phospho-beta-D-glucosyl-(1,4)-D-glucose + Water → D-Glucose 6-phosphate + D-glucose  (cytoplasm)
   Genes: G620_RS13080
   MetaNetX MNXR93692

19. aldose 1-epimerase (glucose), reversible (GALM1r), EC 5.1.3.3
   beta D-glucose ⇌ D-glucose  (cytoplasm)
   Genes: G620_RS0106360
   MetaNetX MNXR93728

20. Hexokinase (D-Glucose:ATP) (HEX1), EC 2.7.1.1, 2.7.1.2
   ATP + D-glucose → ADP + D-Glucose 6-phosphate + proton  (cytoplasm)
   Genes: G620_RS0106320
   Rhea 17828; KEGG R00299; MetaNetX MNXR100612

21. Enolase (ENO), EC 4.2.1.11
   D-Glycerate 2-phosphate ⇌ Water + Phosphoenolpyruvate  (cytoplasm)
   Genes: G620_RS0100590
   Rhea 10167; KEGG R00658; MetaNetX MNXR97932

22. Pyruvate Kinase (PYK), EC 2.7.1.40
   ADP + proton + Phosphoenolpyruvate → ATP + Pyruvate  (cytoplasm)
   Genes: G620_RS13355
   Rhea 18160; KEGG R00200; MetaNetX MNXR103371

23. L-Lactate Dehydrogenase (LDH_L), EC 1.1.1.27
   L-lactate + Nicotinamide adenine dinucleotide ⇌ proton + Nicotinamide adenine dinucleotide - reduced + Pyruvate  (cytoplasm)
   Rhea 23447; KEGG R00703; MetaNetX MNXR101040

24. Pyruvate,phosphate dikinase. (PPDK), EC 2.7.9.1
   ATP + hydrogenphosphate + Pyruvate → AMP + proton + Phosphoenolpyruvate + Diphosphate  (cytoplasm)
   Genes: G620_RS12035
   MetaNetX MNXR4389

25. fructose-1-phosphate kinase (FRUK), EC 2.7.1.56
   ATP + D-Fructose 1-phosphate → ADP + D-Fructose 1,6-bisphosphate + proton  (cytoplasm)
   Genes: unknown gene and G620_RS0102135
   MetaNetX MNXR2301

26. glucose-1-phosphate adenylyltransferase (GLGC), EC 2.7.7.27
   ATP + D-Glucose 1-phosphate + proton → ADP alpha-D-glucoside(2-) + Diphosphate  (cytoplasm)
   Genes: (G620_RS0107100 or G620_RS0107105) and unknown gene
   MetaNetX MNXR33815

27. ATPD-glucose 6-phosphotransferase (HEXb), EC 2.7.1.1
   ATP + beta D-glucose → ADP + beta-D-glucose 6-phosphate + proton  (cytoplasm)
   Genes: G620_RS0106320
   MetaNetX MNXR5673

28. Phosphofructokinase (PFK_2), EC 2.7.1.11
   ATP + D-Tagatose 6-phosphate → ADP + proton + D-Tagatose 1,6-biphosphate  (cytoplasm)
   Genes: (unknown gene and G620_RS0102135) or G620_RS0108300 or G620_RS0102630 or G620_RS0109825
   MetaNetX MNXR4173

Genes: G620_RS13080, G620_RS0106785, G620_RS0107810, G620_RS0100590, G620_RS0103785, G620_RS0100240, G620_RS0102135, G620_RS0102305, G620_RS0106360, G620_RS0102680, G620_RS0107100, G620_RS0107105, G620_RS0106320, G620_RS0102630, G620_RS0108300, G620_RS0109825, G620_RS0102685, G620_RS0107720, G620_RS0102695, G620_RS12035, G620_RS13355, G620_RS0102690